A KEGG organism pathway
Organism: Thalassotalea sp. PS06 (Prokaryotes > Bacteria > other Gammaproteobacteria > Thalassotalea) (part 2 of 2)
Projected from a reference pathway through KEGG orthologs, so not all of it need apply to this organism.

## Further reactions
- Succinate semialdehyde <=> Succinate. Succinate semialdehyde + NAD+ + H2O <=> Succinate + NADH + H+ (R00713, EC 1.2.1.16). Catalysed by succinate-semialdehyde dehydrogenase / glutarate-semialdehyde dehydrogenase: FNC98_01340.
- Succinate semialdehyde <=> Succinate. Succinate semialdehyde + NADP+ + H2O <=> Succinate + NADPH + H+ (R00714, EC 1.2.1.16, 1.2.1.79). Catalysed by succinate-semialdehyde dehydrogenase / glutarate-semialdehyde dehydrogenase: FNC98_01340.
- L-Glutamate <=> L-Glutamine. 2 L-Glutamate + NADP+ <=> L-Glutamine + 2-Oxoglutarate + NADPH + H+ (R00114, EC 1.4.1.13). Catalysed by glutamate synthase (NADPH) large chain: gltB; glutamate synthase (NADPH) small chain: FNC98_14180.
- L-Glutamate <=> 2-Oxoglutarate. L-Glutamate + NAD+ + H2O <=> 2-Oxoglutarate + Ammonia + NADH + H+ (R00243, EC 1.4.1.2). Catalysed by glutamate dehydrogenase: FNC98_07335.
- 2-Oxoglutarate <=> Succinyl-CoA. 2-Oxoglutarate + CoA + NAD+ <=> Succinyl-CoA + CO2 + NADH + H+ (R08549, EC 1.2.1.105). Catalysed by 2-oxoglutarate dehydrogenase E1 component: FNC98_09265; dihydrolipoyl dehydrogenase: lpdA; 2-oxoglutarate dehydrogenase E2 component (dihydrolipoamide succinyltransferase): odhB (FNC98_09260).
- 4-Aminobutanoate <=> Succinate semialdehyde. 4-Aminobutanoate + 2-Oxoglutarate <=> Succinate semialdehyde + L-Glutamate (R01648, EC 2.6.1.19). Catalysed by 4-aminobutyrate aminotransferase / (S)-3-amino-2-methylpropionate transaminase / 5-aminovalerate transaminase: gabT.
- L-Glutamate <=> L-Glutamyl-tRNA(Glu). tRNA(Glu) + L-Glutamate + ATP <=> L-Glutamyl-tRNA(Glu) + Diphosphate + AMP (R05578, EC 6.1.1.17). Catalysed by glutamyl-tRNA synthetase: gltX (FNC98_09715).
- L-Glutamyl-tRNA(Glu) <=> (S)-4-Amino-5-oxopentanoate. L-Glutamyl-tRNA(Glu) + NADPH + H+ <=> (S)-4-Amino-5-oxopentanoate + tRNA(Glu) + NADP+ (R04109, EC 1.2.1.70). Catalysed by glutamyl-tRNA reductase: FNC98_10085.
- (S)-4-Amino-5-oxopentanoate <=> 5-Aminolevulinate. 5-Aminolevulinate <=> (S)-4-Amino-5-oxopentanoate (R02272, EC 5.4.3.8). Catalysed by glutamate-1-semialdehyde 2,1-aminomutase: hemL (FNC98_01590).
- 5-Aminolevulinate <=> Porphobilinogen. 2 5-Aminolevulinate <=> Porphobilinogen + 2 H2O (R00036, EC 4.2.1.24). Catalysed by porphobilinogen synthase: hemB (FNC98_16040).
- Porphobilinogen <=> Hydroxymethylbilane. 4 Porphobilinogen + H2O <=> Hydroxymethylbilane + 4 Ammonia (R00084, EC 2.5.1.61). Catalysed by hydroxymethylbilane synthase: hemC (FNC98_15245).
- Hydroxymethylbilane <=> Uroporphyrinogen III. Hydroxymethylbilane <=> Uroporphyrinogen III + H2O (R03165, EC 4.2.1.75). Catalysed by uroporphyrinogen-III synthase: FNC98_15250.
- Uroporphyrinogen III <=> Precorrin 2. 2 S-Adenosyl-L-methionine + Uroporphyrinogen III <=> 2 S-Adenosyl-L-homocysteine + Precorrin 2 (R03194, EC 2.1.1.107). Catalysed by uroporphyrin-III C-methyltransferase / precorrin-2 dehydrogenase / sirohydrochlorin ferrochelatase: FNC98_01270, cobA (FNC98_01545); uroporphyrin-III C-methyltransferase: cobA (FNC98_04835); uroporphyrin-III C-methyltransferase: FNC98_15255.
- Precorrin 2 <=> Sirohydrochlorin. Precorrin 2 + NAD+ <=> Sirohydrochlorin + NADH + H+ (R03947, EC 1.3.1.76). Catalysed by uroporphyrin-III C-methyltransferase / precorrin-2 dehydrogenase / sirohydrochlorin ferrochelatase: FNC98_01270, cobA.
- Isocitrate <=> 2-Oxoglutarate. Isocitrate + NAD+ <=> 2-Oxoglutarate + CO2 + NADH + H+ (R00709, EC 1.1.1.41). Catalysed by isocitrate dehydrogenase (NAD+): FNC98_10420.
- 3-Phospho-D-glycerate <=> 3-Phosphonooxypyruvate. 3-Phospho-D-glycerate + NAD+ <=> 3-Phosphonooxypyruvate + NADH + H+ (R01513, EC 1.1.1.95). Catalysed by D-3-phosphoglycerate dehydrogenase / 2-oxoglutarate reductase: serA (FNC98_03145).
- Glycerone phosphate <=> Methylglyoxal. Glycerone phosphate <=> Methylglyoxal + Orthophosphate (R01016, EC 4.2.3.3). Catalysed by methylglyoxal synthase: FNC98_06500.
- D-Ribose 5-phosphate <=> 5-Phospho-alpha-D-ribose 1-diphosphate. ATP + D-Ribose 5-phosphate <=> AMP + 5-Phospho-alpha-D-ribose 1-diphosphate (R01049, EC 2.7.6.1). Catalysed by ribose-phosphate pyrophosphokinase: FNC98_10105.
- Glutaconyl-1-CoA <=> Crotonoyl-CoA. Glutaconyl-1-CoA <=> Crotonoyl-CoA + CO2 (R03028, EC 1.3.8.6, 7.2.4.5). Catalysed by carboxybiotin decarboxylase: FNC98_04550.
- D-Lysine <=> 6-Amino-2-oxohexanoate. D-Lysine + 2-Oxo acid <=> 6-Amino-2-oxohexanoate + D-Amino acid (R02851, EC 2.6.1.21). Catalysed by D-alanine transaminase: FNC98_05425, FNC98_10710.
- L-Serine <=> O-Acetyl-L-serine. L-Serine + Acetyl-CoA <=> O-Acetyl-L-serine + CoA (R00586, EC 2.3.1.30). Catalysed by serine O-acetyltransferase: cysE (FNC98_04855).
- Hydrogen sulfide + O-Acetyl-L-serine <=> Acetate + L-Cysteine. O-Acetyl-L-serine + Hydrogen sulfide <=> L-Cysteine + Acetate (R00897, EC 2.5.1.47). Catalysed by cysteine synthase: cysK (FNC98_06750), cysK (FNC98_15825).
- L-Serine <=> 5,10-Methylenetetrahydromethanopterin. L-Serine + 5,6,7,8-Tetrahydromethanopterin <=> 5,10-Methylenetetrahydromethanopterin + Glycine + H2O (R09099, EC 2.1.2.1). Catalysed by glycine hydroxymethyltransferase: FNC98_04895.
- 2-Phospho-D-glycerate <=> 3-Phospho-D-glycerate (R01518, EC 5.4.2.11, 5.4.2.12). Catalysed by 2,3-bisphosphoglycerate-dependent phosphoglycerate mutase: FNC98_14790; 2,3-bisphosphoglycerate-independent phosphoglycerate mutase: FNC98_00715.
- alpha-D-Glucose 6-phosphate <=> beta-D-Fructose 6-phosphate (R02740, EC 5.3.1.9). Catalysed by glucose-6-phosphate isomerase: FNC98_02580.
- Homogentisate <=> 4-Maleylacetoacetate. Homogentisate + Oxygen <=> 4-Maleylacetoacetate (R02519, EC 1.13.11.5). Catalysed by homogentisate 1,2-dioxygenase: FNC98_03340.
- 4-Maleylacetoacetate <=> 4-Fumarylacetoacetate (R03181, EC 5.2.1.2). Catalysed by maleylacetoacetate isomerase: maiA (FNC98_04235).
- 4-Hydroxybenzoate <=> Phenol. 4-Hydroxybenzoate <=> Phenol + CO2 (R01238, EC 4.1.1.61). Catalysed by flavin prenyltransferase: FNC98_02140.
- 3,4-Dihydroxybenzoate <=> 3-Carboxy-cis,cis-muconate. 3,4-Dihydroxybenzoate + Oxygen <=> 3-Carboxy-cis,cis-muconate (R01631, EC 1.13.11.3). Catalysed by protocatechuate 3,4-dioxygenase, beta subunit: FNC98_09310.
- S-(Hydroxymethyl)glutathione <=> S-Formylglutathione. S-(Hydroxymethyl)glutathione + NAD+ <=> S-Formylglutathione + NADH + H+ (R06983, EC 1.1.1.284). Catalysed by S-(hydroxymethyl)glutathione dehydrogenase / alcohol dehydrogenase: FNC98_15105.
- S-Formylglutathione <=> Formate. S-Formylglutathione + H2O <=> Formate + Glutathione (R00527, EC 3.1.2.12). Catalysed by S-formylglutathione hydrolase: fghA (FNC98_15110).
- Methylamine <=> N-Methyl-L-glutamate. Methylamine + L-Glutamate <=> Ammonia + N-Methyl-L-glutamate (R01586, EC 2.1.1.21). Catalysed by methylamine---glutamate N-methyltransferase subunit C: FNC98_11570.
- D-Gluconic acid <=> 2-Keto-D-gluconic acid. D-Gluconic acid + FAD <=> 2-Keto-D-gluconic acid + FADH2 (R01741, EC 1.1.99.3). Catalysed by gluconate 2-dehydrogenase gamma chain: FNC98_16365.
- L-Aspartate 4-semialdehyde <=> (2S,4S)-4-Hydroxy-2,3,4,5-tetrahydrodipicolinate. L-Aspartate 4-semialdehyde + Pyruvate <=> (2S,4S)-4-Hydroxy-2,3,4,5-tetrahydrodipicolinate + H2O (R10147, EC 4.3.3.7). Catalysed by 4-hydroxy-tetrahydrodipicolinate synthase: FNC98_14145.
- 3-Hydroxypimeloyl-CoA <=> 3-Oxopimeloyl-CoA. 3-Hydroxypimeloyl-CoA + NAD+ <=> 3-Oxopimeloyl-CoA + NADH + H+ (R05305, EC 1.1.1.35). Catalysed by 3-hydroxyacyl-CoA dehydrogenase / enoyl-CoA hydratase / 3-hydroxybutyryl-CoA epimerase: fadJ; 3-hydroxyacyl-CoA dehydrogenase / enoyl-CoA hydratase / 3-hydroxybutyryl-CoA epimerase / enoyl-CoA isomerase: fadB.
- 3-Oxopimeloyl-CoA <=> Glutaryl-CoA. 3-Oxopimeloyl-CoA + CoA <=> Glutaryl-CoA + Acetyl-CoA (R05586, EC 2.3.1.16). Catalysed by acetyl-CoA acyltransferase: fadA, fadI.
- Ammonia <=> L-Glutamine. ATP + L-Glutamate + Ammonia <=> ADP + Orthophosphate + L-Glutamine (R00253, EC 6.3.1.2). Catalysed by glutamine synthetase: FNC98_01195, FNC98_14450.
- 3'-Phosphoadenylyl sulfate <=> Adenylyl sulfate. 3'-Phosphoadenylyl sulfate + H2O <=> Adenylyl sulfate + Orthophosphate (R00508, EC 3.1.3.7). Catalysed by 3'(2'), 5'-bisphosphate nucleotidase: cysQ (FNC98_15010).
- O-Succinyl-L-homoserine + Hydrogen sulfide <=> L-Homocysteine + Succinate (R01288, EC 2.5.1.48). Catalysed by cystathionine gamma-synthase: metB (FNC98_01015).
- Thiosulfate <=> Sulfite. Thiosulfate + Cyanide ion <=> Sulfite + Thiocyanate (R01931, EC 2.8.1.1). Catalysed by thiosulfate sulfurtransferase: glpE (FNC98_15125); thiosulfate sulfurtransferase: FNC98_05345.
- D-Glucose 1-phosphate <=> UDP-glucose. UTP + D-Glucose 1-phosphate <=> Diphosphate + UDP-glucose (R00289, EC 2.7.7.9). Catalysed by UTP--glucose-1-phosphate uridylyltransferase: galU (FNC98_10720).
- UDP-glucose <=> UDP-glucuronate. UDP-glucose + H2O + 2 NAD+ <=> UDP-glucuronate + 2 NADH + 2 H+ (R00286, EC 1.1.1.22). Catalysed by UDPglucose 6-dehydrogenase: FNC98_11645, FNC98_11870.
- O-Phospho-L-serine <=> L-Serine. O-Phospho-L-serine + H2O <=> L-Serine + Orthophosphate (R00582, EC 3.1.3.3). Catalysed by phosphoserine phosphatase: serB (FNC98_04760).
- (R)-Lactate <=> Pyruvate. (R)-Lactate + NAD+ <=> Pyruvate + NADH + H+ (R00704, EC 1.1.1.28). Catalysed by D-lactate dehydrogenase: FNC98_01580.
- Ethanol <=> Acetaldehyde. Ethanol + NAD+ <=> Acetaldehyde + NADH + H+ (R00754, EC 1.1.1.1). Catalysed by S-(hydroxymethyl)glutathione dehydrogenase / alcohol dehydrogenase: FNC98_15105.
- D-Fructose 1-phosphate <=> Glycerone phosphate. D-Fructose 1-phosphate <=> Glycerone phosphate + D-Glyceraldehyde (R02568, EC 4.1.2.13). Catalysed by fructose-bisphosphate aldolase, class II: fbaA, FNC98_10995.
- alpha-D-Glucose <=> beta-D-Glucose (R01602, EC 5.1.3.3). Catalysed by aldose 1-epimerase: FNC98_14240.
- beta-D-Glucose <=> beta-D-Glucose 6-phosphate. ATP + beta-D-Glucose <=> ADP + beta-D-Glucose 6-phosphate (R01600, EC 2.7.1.2). Catalysed by glucokinase: FNC98_08475.
- alpha-D-Glucose <=> alpha-D-Glucose 6-phosphate. ATP + alpha-D-Glucose <=> ADP + alpha-D-Glucose 6-phosphate (R01786, EC 2.7.1.2). Catalysed by glucokinase: FNC98_08475.
- D-Glucose 1-phosphate <=> alpha-D-Glucose 6-phosphate (R00959, EC 5.4.2.2). Catalysed by phosphoglucomutase: FNC98_06885.
- Butanoyl-CoA <=> Crotonoyl-CoA. Butanoyl-CoA + NAD+ <=> Crotonoyl-CoA + NADH + H+ (R01171, EC 1.3.1.44). Catalysed by enoyl-[acyl-carrier protein] reductase / trans-2-enoyl-CoA reductase (NAD+): FNC98_04675.
- Benzoyl phosphate <=> Benzoate. Benzoyl phosphate + H2O <=> Benzoate + Orthophosphate (R01421, EC 3.6.1.7). Catalysed by acylphosphatase: FNC98_08645.
- Pyridoxamine <=> Pyridoxal. Pyridoxamine + H2O + Oxygen <=> Pyridoxal + Ammonia + Hydrogen peroxide (R01710, EC 1.4.3.5). Catalysed by pyridoxamine 5'-phosphate oxidase: pdxH (FNC98_03815).
- Pyridoxine <=> Pyridoxal. Pyridoxine + Oxygen <=> Pyridoxal + Hydrogen peroxide (R01711, EC 1.4.3.5). Catalysed by pyridoxamine 5'-phosphate oxidase: pdxH.
- L-Homoserine <=> O-Phospho-L-homoserine. ATP + L-Homoserine <=> ADP + O-Phospho-L-homoserine (R01771, EC 2.7.1.39). Catalysed by homoserine kinase: thrB (FNC98_13370).
- O-Phospho-L-homoserine <=> L-Threonine. O-Phospho-L-homoserine + H2O <=> L-Threonine + Orthophosphate (R01466, EC 4.2.3.1). Catalysed by threonine synthase: thrC (FNC98_13365).
- L-Threonine <=> Glycine. L-Threonine <=> Glycine + Acetaldehyde (R00751, EC 4.1.2.48). Catalysed by threonine aldolase: ltaE (FNC98_05785).
- L-Homoserine <=> L-Aspartate 4-semialdehyde. L-Homoserine + NAD+ <=> L-Aspartate 4-semialdehyde + NADH + H+ (R01773, EC 1.1.1.3). Catalysed by bifunctional aspartokinase / homoserine dehydrogenase 1: thrA; bifunctional aspartokinase / homoserine dehydrogenase 2: FNC98_01020.
- L-Homoserine <=> L-Aspartate 4-semialdehyde. L-Homoserine + NADP+ <=> L-Aspartate 4-semialdehyde + NADPH + H+ (R01775, EC 1.1.1.3). Catalysed by bifunctional aspartokinase / homoserine dehydrogenase 1: thrA; bifunctional aspartokinase / homoserine dehydrogenase 2: FNC98_01020.
- L-Homoserine <=> O-Succinyl-L-homoserine. Succinyl-CoA + L-Homoserine <=> CoA + O-Succinyl-L-homoserine (R01777, EC 2.3.1.46). Catalysed by homoserine O-acetyltransferase/O-succinyltransferase: FNC98_03850; homoserine O-succinyltransferase/O-acetyltransferase: metA (FNC98_04485).
- N-Succinyl-LL-2,6-diaminoheptanedioate <=> LL-2,6-Diaminoheptanedioate. N-Succinyl-LL-2,6-diaminoheptanedioate + H2O <=> Succinate + LL-2,6-Diaminoheptanedioate (R02734, EC 3.5.1.18). Catalysed by succinyl-diaminopimelate desuccinylase: dapE (FNC98_09115).
- LL-2,6-Diaminoheptanedioate <=> meso-2,6-Diaminoheptanedioate (R02735, EC 5.1.1.7). Catalysed by diaminopimelate epimerase: dapF (FNC98_15225).
- meso-2,6-Diaminoheptanedioate <=> L-Lysine. meso-2,6-Diaminoheptanedioate <=> L-Lysine + CO2 (R00451, EC 4.1.1.20). Catalysed by diaminopimelate decarboxylase: lysA (FNC98_15230).
- 3-Hydroxy-3-(4-methylpent-3-en-1-yl)glutaryl-CoA <=> 7-Methyl-3-oxo-6-octenoyl-CoA. 3-Hydroxy-3-(4-methylpent-3-en-1-yl)glutaryl-CoA <=> 7-Methyl-3-oxo-6-octenoyl-CoA + Acetate (R08090, EC 4.1.3.4). Catalysed by hydroxymethylglutaryl-CoA lyase: FNC98_05225.
- 7-Methyl-3-oxo-6-octenoyl-CoA <=> 5-Methylhex-4-enoyl-CoA + Acetyl-CoA. 7-Methyl-3-oxo-6-octenoyl-CoA + CoA <=> 5-Methylhex-4-enoyl-CoA + Acetyl-CoA (R08091, EC 2.3.1.16). Catalysed by acetyl-CoA acyltransferase: fadA, fadI.
- (2E)-5-Methylhexa-2,4-dienoyl-CoA <=> 3-Hydroxy-5-methylhex-4-enoyl-CoA. (2E)-5-Methylhexa-2,4-dienoyl-CoA + H2O <=> 3-Hydroxy-5-methylhex-4-enoyl-CoA (R08093, EC 4.2.1.17). Catalysed by 3-hydroxyacyl-CoA dehydrogenase / enoyl-CoA hydratase / 3-hydroxybutyryl-CoA epimerase: fadJ; 3-hydroxyacyl-CoA dehydrogenase / enoyl-CoA hydratase / 3-hydroxybutyryl-CoA epimerase / enoyl-CoA isomerase: fadB.
- 3-Hydroxy-5-methylhex-4-enoyl-CoA <=> 5-Methyl-3-oxo-4-hexenoyl-CoA. 3-Hydroxy-5-methylhex-4-enoyl-CoA + NAD+ <=> 5-Methyl-3-oxo-4-hexenoyl-CoA + NADH + H+ (R08094, EC 1.1.1.35). Catalysed by 3-hydroxyacyl-CoA dehydrogenase / enoyl-CoA hydratase / 3-hydroxybutyryl-CoA epimerase: fadJ; 3-hydroxyacyl-CoA dehydrogenase / enoyl-CoA hydratase / 3-hydroxybutyryl-CoA epimerase / enoyl-CoA isomerase: fadB.
- 5-Methyl-3-oxo-4-hexenoyl-CoA <=> 3-Methylcrotonyl-CoA. 5-Methyl-3-oxo-4-hexenoyl-CoA + CoA <=> 3-Methylcrotonyl-CoA + Acetyl-CoA (R08095, EC 2.3.1.16). Catalysed by acetyl-CoA acyltransferase: fadA, fadI.
- O-Phospho-L-serine <=> 3-Phosphonooxypyruvate. O-Phospho-L-serine + 2-Oxoglutarate <=> 3-Phosphonooxypyruvate + L-Glutamate (R04173, EC 2.6.1.52). Catalysed by phosphoserine aminotransferase: serC (FNC98_07075).
- 2,3,4,5-Tetrahydrodipicolinate <=> (2S,4S)-4-Hydroxy-2,3,4,5-tetrahydrodipicolinate. 2,3,4,5-Tetrahydrodipicolinate + NAD+ + H2O <=> (2S,4S)-4-Hydroxy-2,3,4,5-tetrahydrodipicolinate + NADH + H+ (R04198, EC 1.17.1.8). Catalysed by 4-hydroxy-tetrahydrodipicolinate reductase: dapB (FNC98_09675).
- 2,3,4,5-Tetrahydrodipicolinate <=> (2S,4S)-4-Hydroxy-2,3,4,5-tetrahydrodipicolinate. 2,3,4,5-Tetrahydrodipicolinate + NADP+ + H2O <=> (2S,4S)-4-Hydroxy-2,3,4,5-tetrahydrodipicolinate + NADPH + H+ (R04199, EC 1.17.1.8). Catalysed by 4-hydroxy-tetrahydrodipicolinate reductase: dapB.
- Protoanemonin <=> cis-Acetylacrylate. Protoanemonin + H2O <=> cis-Acetylacrylate (R05510, EC 3.1.1.45). Catalysed by carboxymethylenebutenolidase: FNC98_09375.
- 2,3,4,5-Tetrahydrodipicolinate <=> N-Succinyl-2-L-amino-6-oxoheptanedioate. Succinyl-CoA + 2,3,4,5-Tetrahydrodipicolinate + H2O <=> CoA + N-Succinyl-2-L-amino-6-oxoheptanedioate (R04365, EC 2.3.1.117). Catalysed by 2,3,4,5-tetrahydropyridine-2,6-dicarboxylate N-succinyltransferase: dapD (FNC98_10575).
- N-Succinyl-LL-2,6-diaminoheptanedioate <=> N-Succinyl-2-L-amino-6-oxoheptanedioate. N-Succinyl-LL-2,6-diaminoheptanedioate + 2-Oxoglutarate <=> N-Succinyl-2-L-amino-6-oxoheptanedioate + L-Glutamate (R04475, EC 2.6.1.17). Catalysed by acetylornithine/N-succinyldiaminopimelate aminotransferase: FNC98_14585.
- cis-4-Carboxymethylenebut-2-en-4-olide <=> 2-Maleylacetate. cis-4-Carboxymethylenebut-2-en-4-olide + H2O <=> 2-Maleylacetate (R03893, EC 3.1.1.45). Catalysed by carboxymethylenebutenolidase: FNC98_09375.
- Chloroacetaldehyde <=> Chloroacetic acid. Chloroacetaldehyde + NAD+ + H2O <=> Chloroacetic acid + NADH + H+ (R05286, EC 1.2.1.3). Catalysed by aldehyde dehydrogenase (NAD+): FNC98_11105.
- trans-3-Chloro-2-propene-1-ol <=> trans-3-Chloroallyl aldehyde. trans-3-Chloro-2-propene-1-ol + NAD+ <=> trans-3-Chloroallyl aldehyde + NADH + H+ (R05233, EC 1.1.1.1). Catalysed by S-(hydroxymethyl)glutathione dehydrogenase / alcohol dehydrogenase: FNC98_15105.
- trans-3-Chloroallyl aldehyde <=> trans-3-Chloroacrylic acid. trans-3-Chloroallyl aldehyde + H2O <=> trans-3-Chloroacrylic acid + 2 H+ (R05237, EC 1.2.1.3). Catalysed by aldehyde dehydrogenase (NAD+): FNC98_11105.
- cis-3-Chloro-2-propene-1-ol <=> cis-3-Chloroallyl aldehyde. cis-3-Chloro-2-propene-1-ol + NAD+ <=> cis-3-Chloroallyl aldehyde + NADH + H+ (R05234, EC 1.1.1.1). Catalysed by S-(hydroxymethyl)glutathione dehydrogenase / alcohol dehydrogenase: FNC98_15105.
- cis-3-Chloroallyl aldehyde <=> cis-3-Chloroacrylic acid. cis-3-Chloroallyl aldehyde + H2O <=> cis-3-Chloroacrylic acid + 2 H+ (R05238, EC 1.2.1.3). Catalysed by aldehyde dehydrogenase (NAD+): FNC98_11105.
- Benzoylacetyl-CoA <=> Benzoyl-CoA. Benzoylacetyl-CoA + CoA <=> Benzoyl-CoA + Acetyl-CoA (R05506, EC 2.3.1.16). Catalysed by acetyl-CoA acyltransferase: fadA, fadI.
- cis-2-Chloro-4-carboxymethylenebut-2-en-1,4-olide <=> 2-Chloromaleylacetate. cis-2-Chloro-4-carboxymethylenebut-2-en-1,4-olide + H2O <=> 2-Chloromaleylacetate (R05511, EC 3.1.1.45). Catalysed by carboxymethylenebutenolidase: FNC98_09375.
- trans-4-Carboxymethylenebut-2-en-4-olide <=> 2-Maleylacetate. trans-4-Carboxymethylenebut-2-en-4-olide + H2O <=> 2-Maleylacetate (R06838, EC 3.1.1.45). Catalysed by carboxymethylenebutenolidase: FNC98_09375.
- 2,5-Dichloro-carboxymethylenebut-2-en-4-olide <=> 2,5-Dichloro-4-oxohex-2-enedioate. 2,5-Dichloro-carboxymethylenebut-2-en-4-olide + H2O <=> 2,5-Dichloro-4-oxohex-2-enedioate (R06835, EC 3.1.1.45). Catalysed by carboxymethylenebutenolidase: FNC98_09375.
- 1-Hydroxymethylnaphthalene <=> 1-Naphthaldehyde. 1-Hydroxymethylnaphthalene + NAD+ <=> 1-Naphthaldehyde + NADH + H+ (R06917, EC 1.1.1.1). Catalysed by S-(hydroxymethyl)glutathione dehydrogenase / alcohol dehydrogenase: FNC98_15105.
- (2-Naphthyl)methanol <=> 2-Naphthaldehyde. (2-Naphthyl)methanol + NAD+ <=> 2-Naphthaldehyde + NADH + H+ (R06927, EC 1.1.1.1). Catalysed by S-(hydroxymethyl)glutathione dehydrogenase / alcohol dehydrogenase: FNC98_15105.
- Trinitrotoluene <=> 4-Hydroxylamino-2,6-dinitrotoluene. Trinitrotoluene + 2 NADPH + 2 H+ <=> 4-Hydroxylamino-2,6-dinitrotoluene + 2 NADP+ + H2O (R08014, EC 1.-.-.-). Catalysed by N-ethylmaleimide reductase: FNC98_07615.
- Trinitrotoluene <=> 4-Hydroxylamino-2,6-dinitrotoluene. Trinitrotoluene + 2 NADH + 2 H+ <=> 4-Hydroxylamino-2,6-dinitrotoluene + 2 NAD+ + H2O (R08017, EC 1.-.-.-). Catalysed by N-ethylmaleimide reductase: FNC98_07615.
- Trinitrotoluene <=> 2-Hydroxylamino-4,6-dinitrotoluene. Trinitrotoluene + 2 NADH + 2 H+ <=> 2-Hydroxylamino-4,6-dinitrotoluene + 2 NAD+ + H2O (R08042, EC 1.-.-.-). Catalysed by N-ethylmaleimide reductase: FNC98_07615.
- 5-Fluoromuconolactone <=> 2-Maleylacetate. 5-Fluoromuconolactone + H2O <=> 2-Maleylacetate + Hydrofluoric acid (R08120, EC 3.1.1.45). Catalysed by carboxymethylenebutenolidase: FNC98_09375.
- 4-Fluoromuconolactone <=> 2-Maleylacetate. 4-Fluoromuconolactone + H2O <=> 2-Maleylacetate + Hydrofluoric acid (R08121, EC 3.1.1.45). Catalysed by carboxymethylenebutenolidase: FNC98_09375.
- 2,3,5-Trichlorodienelactone <=> 2,3,5-Trichloromaleylacetate. 2,3,5-Trichlorodienelactone + H2O <=> 2,3,5-Trichloromaleylacetate (R09136, EC 3.1.1.45). Catalysed by carboxymethylenebutenolidase: FNC98_09375.
- 3-Chloro-2-methyldienelactone <=> 3-Chloro-2-methylmaleylacetate. 3-Chloro-2-methyldienelactone + H2O <=> 3-Chloro-2-methylmaleylacetate (R09220, EC 3.1.1.45). Catalysed by carboxymethylenebutenolidase: FNC98_09375.
- 2-Chloro-5-methyl-cis-dienelactone <=> 2-Chloro-5-methylmaleylacetate. 2-Chloro-5-methyl-cis-dienelactone + H2O <=> 2-Chloro-5-methylmaleylacetate (R09222, EC 3.1.1.45). Catalysed by carboxymethylenebutenolidase: FNC98_09375.
- 3,24-Dioxocholest-4-en-26-oyl-CoA <=> 3-Oxochol-4-en-24-oyl-CoA. 3,24-Dioxocholest-4-en-26-oyl-CoA + CoA <=> 3-Oxochol-4-en-24-oyl-CoA + Propanoyl-CoA (R13467, EC 2.3.1.16). Catalysed by acetyl-CoA acyltransferase: fadA, fadI.
- 3,22-Dioxochol-4-en-24-oyl-CoA <=> 3-Oxopregnene-20-carboxyl-CoA. 3,22-Dioxochol-4-en-24-oyl-CoA + CoA <=> 3-Oxopregnene-20-carboxyl-CoA + Acetyl-CoA (R13471, EC 2.3.1.16). Catalysed by acetyl-CoA acyltransferase: fadA, fadI.
- 3-[(3aS,4S,5R,7aS)-5-Hydroxy-7a-methyl-1-oxooctahydro-1H-inden-4-yl]-3-oxopropanoyl-CoA <=> (3aS,4S,5R,7aS)-5-Hydroxy-7a-methyl-1-oxooctahydro-1H-indene-4-carboxyl-CoA + Acetyl-CoA. 3-[(3aS,4S,5R,7aS)-5-Hydroxy-7a-methyl-1-oxooctahydro-1H-inden-4-yl]-3-oxopropanoyl-CoA + CoA <=> (3aS,4S,5R,7aS)-5-Hydroxy-7a-methyl-1-oxooctahydro-1H-indene-4-carboxyl-CoA + Acetyl-CoA (R13479, EC 2.3.1.16). Catalysed by acetyl-CoA acyltransferase: fadA, fadI.
- 9-Carboxy-6-methyl-3,7-dioxononanoyl-CoA <=> 7-Carboxy-4-methyl-5-oxoheptanoyl-CoA. 9-Carboxy-6-methyl-3,7-dioxononanoyl-CoA + CoA <=> 7-Carboxy-4-methyl-5-oxoheptanoyl-CoA + Acetyl-CoA (R13483, EC 2.3.1.16). Catalysed by acetyl-CoA acyltransferase: fadA, fadI.

## Other genes on the map
- fdx (FNC98_04890): ISC system 2Fe-2S type ferredoxin [K04755]
- FNC98_05115: 2Fe-2S iron-sulfur cluster binding domain-containing protein [K04755]
- FNC98_12720: cupin domain-containing protein [K26933; EC 4.2.99.25]

The pathway described above: Microbial metabolism in diverse environments - Thalassotalea sp. PS06
KEGG pathway thap01120

## Modules complete in this genome
- Pentose phosphate pathway (Pentose phosphate cycle) (M00004)
- Pentose phosphate pathway, oxidative phase, glucose-6P => ribulose-5P (M00006)
- Pentose phosphate pathway, non-oxidative phase, fructose-6P => ribose-5P (M00007)
- Entner-Doudoroff pathway, glucose-6P => glyceraldehyde-3P + pyruvate (M00008)
- Assimilatory sulfate reduction, sulfate => H2S (M00176)
- Dissimilatory nitrate reduction, nitrate => ammonia (M00530)
- Phosphate acetyltransferase-acetate kinase pathway, acetyl-CoA => acetate (M00579)
- CAM (Crassulacean acid metabolism), dark (M00168)
- Methylcitrate cycle (M00982)

## Related pathways
- Glycolysis / Gluconeogenesis; Citrate cycle (TCA cycle); Pentose phosphate pathway; Fructose and mannose metabolism; Ascorbate and aldarate metabolism; Purine metabolism; Glycine, serine and threonine metabolism; Lysine biosynthesis; Lysine degradation; Tyrosine metabolism; Phenylalanine metabolism; Chlorocyclohexane and chlorobenzene degradation; Benzoate degradation; Fluorobenzoate degradation; Inositol phosphate metabolism; Pyruvate metabolism; Toluene degradation; Chloroalkane and chloroalkene degradation; Naphthalene degradation; Aminobenzoate degradation; Glyoxylate and dicarboxylate metabolism; Nitrotoluene degradation; Styrene degradation; Methane metabolism; Carbon fixation by Calvin cycle; Other carbon fixation pathways; Vitamin B6 metabolism; Nicotinate and nicotinamide metabolism; Pinene, camphor and geraniol degradation; Nitrogen metabolism; Sulfur metabolism; Caprolactam degradation
